SRR9274882.asm1 (Gibbons-Lab/2021_microbiome_course_data): Xenobiotic tolerance
Organism: an organism or community that the file does not name
10 reactions and 1 gene.
The model file names no subsystems; reactions are grouped by the subsystem or pathway that their identifiers have in BiGG, VMH, KEGG or MetaCyc, so a group may be only a fragment of its pathway.

reaction | equation | compartment | EC | gene rule | PMID
TNTR1: TNT nitroreductase 4 Hydroxylamino 2 6 dinitrotoluene | H+ + 2 Nicotinamide adenine dinucleotide phosphate - reduced + 2 4 6 Trinitrotoluene → 4 Hydroxylamino 2 6 dinitrotoluene + H2O + 2 Nicotinamide adenine dinucleotide phosphate | cytosol | - | k141_64_1 | -
TNTHAC1: 2 4 6 dinitrotoluene meisenheimer dihydrideTNT derived hydroxylamines condensation | 4 Hydroxylamino 2 6 dinitrotoluene + 2 4 6 trinitrotoluene Meisenheimer dihydride complex → N N bis 3 5 dinitrotolyl amine + H2O + Nitrite | cytosol | - | none (spontaneous) | -
DNTAep: N N bis 3 5 dinitrotolyl  amine extrusion pump | N N bis 3 5 dinitrotolyl amine [cytosol] + H+ [periplasm] → N N bis 3 5 dinitrotolyl amine [extracellular space] + H+ [cytosol] | several | - | - | -
TNTR1x: TNT nitroreductase 4 Hydroxylamino 2 6 dinitrotoluene | H+ + 2 Nicotinamide adenine dinucleotide - reduced + 2 4 6 Trinitrotoluene → 4 Hydroxylamino 2 6 dinitrotoluene + H2O + 2 Nicotinamide adenine dinucleotide | cytosol | - | k141_64_1 | -
TNTR2: TNT nitroreductase 2 Hydroxylamino 4 6 dinitrotoluene | H+ + 2 Nicotinamide adenine dinucleotide phosphate - reduced + 2 4 6 Trinitrotoluene → 2 Hydroxylamino 4 6 dinitrotoluene + H2O + 2 Nicotinamide adenine dinucleotide phosphate | cytosol | - | k141_64_1 | -
TNTHAC2: 2 4 6 dinitrotoluene meisenheimer dihydrideTNT derived hydroxylamines condensation | 2 Hydroxylamino 4 6 dinitrotoluene + 2 4 6 trinitrotoluene Meisenheimer dihydride complex → N 2 methyl 3 5 dinitrophenyl 4 methyl 3 5 dinitroaniline + H2O + Nitrite | cytosol | - | none (spontaneous) | -
MDNTHAep: N  2 methyl 3 5 dinitrophenyl  4 methyl 3 5 dinitroaniline extrusion pump | N 2 methyl 3 5 dinitrophenyl 4 methyl 3 5 dinitroaniline [cytosol] + H+ [periplasm] → N 2 methyl 3 5 dinitrophenyl 4 methyl 3 5 dinitroaniline [extracellular space] + H+ [cytosol] | several | - | - | -
TNTR2x: TNT nitroreductase 2 Hydroxylamino 4 6 dinitrotoluene | H+ + 2 Nicotinamide adenine dinucleotide - reduced + 2 4 6 Trinitrotoluene → 2 Hydroxylamino 4 6 dinitrotoluene + H2O + 2 Nicotinamide adenine dinucleotide | cytosol | - | k141_64_1 | -
TNTR3: TNT nitroreductase Meisenheimer monohydride complex forming | H+ + Nicotinamide adenine dinucleotide phosphate - reduced + 2 2 4 6 Trinitrotoluene → Nicotinamide adenine dinucleotide phosphate + 2 2 4 6 Trinitrotoluene Meisenheimer monohydride complex | cytosol | - | k141_64_1 | -
TNTR4: TNT nitroreductase Meisenheimer dihydride complex forming | H+ + Nicotinamide adenine dinucleotide phosphate - reduced + 2 2 4 6 Trinitrotoluene Meisenheimer monohydride complex → Nicotinamide adenine dinucleotide phosphate + 2 2 4 6 trinitrotoluene Meisenheimer dihydride complex | cytosol | - | k141_64_1 | -